output_orthofinder_from_CFT073 (PaulineGHG/aucomana): ubiquinol-8 biosynthesis (eukaryotic)
Organism: an organism or community that the file does not name
4 reactions and 4 genes.

1. 2-octaprenyl-6-methoxyphenol hydroxylase
   2-methoxy-6-(all-trans-octaprenyl)phenol + dioxygen + NADPH + H+ -> 2-methoxy-6-all trans-octaprenyl-1,4-benzoquinol + H2O + NADP+  (cytosol)
   Genes: UTI89_C3293

2. 4-hydroxybenzoate octaprenyltransferase
   all-trans-octaprenyl diphosphate + 4-Hydroxybenzoate -> 4-hydroxy-3-octaprenylbenzoate + diphosphate  (cytosol)
   Genes: UTI89_C4610

3. 2-octaprenyl-3-methyl-6-methoxy-1,4-benzoquinol hydroxylase
   6-methoxy-3-methyl-2-all-trans-octaprenyl-1,4-benzoquinol + dioxygen + a reduced unknown two electron carrier -> 3-demethylubiquinol-8 + H2O + an oxidized unknown electron carrier  (cytosol)
   Genes: UTI89_C0660

4. 3-demethylubiquinone-9 3-methyltransferase
   S-adenosyl-L-methionine + 3-demethylubiquinol-8 -> H+ + ubiquinol-8 + S-adenosyl-L-homocysteine  (cytosol)
   Genes: UTI89_C2513

Genes: UTI89_C3293, UTI89_C4610, UTI89_C2513, UTI89_C0660